# Metabolic pathways - Acinetobacter shaoyimingii (part 7 of 7)
KEGG pathway asha01100
Organism: Acinetobacter shaoyimingii (Prokaryotes > Bacteria > other Gammaproteobacteria > Acinetobacter)
Projected from a reference pathway through KEGG orthologs, so not all of it need apply to this organism.

Further reactions:
  S-Adenosyl-L-homocysteine <=> S-Inosyl-L-homocysteine. S-Adenosyl-L-homocysteine + H2O <=> S-Inosyl-L-homocysteine + Ammonia (R00193, EC 3.5.4.28). Catalysed by 5-methylthioadenosine/S-adenosylhomocysteine deaminase: G8E00_06555.
  Tetrahydrobiopterin <=> 7,8-Dihydrobiopterin. Tetrahydrobiopterin + NADP+ <=> 7,8-Dihydrobiopterin + NADPH + H+ (R11765, EC 1.5.1.3). Catalysed by dihydrofolate reductase: G8E00_02730.
  O-Acetyl-L-serine <=> S-Sulfo-L-cysteine. O-Acetyl-L-serine + Thiosulfate <=> S-Sulfo-L-cysteine + Acetate (R03132, EC 2.5.1.144). Catalysed by S-sulfo-L-cysteine synthase (O-acetyl-L-serine-dependent): cysM (G8E00_03130).
  L-2,4-Diaminobutanoate <=> 1,3-Diaminopropane. L-2,4-Diaminobutanoate <=> 1,3-Diaminopropane + CO2 (R07650, EC 4.1.1.86). Catalysed by L-2,4-diaminobutyrate decarboxylase: G8E00_05980.
  Reduced FMN <=> FMN. Reduced FMN + NADP+ <=> FMN + NADPH + H+ (R05706, EC 1.5.1.38). Catalysed by FMN reductase: msuE.
  S-(Hydroxymethyl)glutathione <=> S-Formylglutathione. S-(Hydroxymethyl)glutathione + NAD+ <=> S-Formylglutathione + NADH + H+ (R06983, EC 1.1.1.284). Catalysed by S-(hydroxymethyl)glutathione dehydrogenase / alcohol dehydrogenase: G8E00_08170.
  S-Formylglutathione <=> Formate. S-Formylglutathione + H2O <=> Formate + Glutathione (R00527, EC 3.1.2.12). Catalysed by S-formylglutathione hydrolase: fghA (G8E00_03935).
  Methylamine <=> N-Methyl-L-glutamate. Methylamine + L-Glutamate <=> Ammonia + N-Methyl-L-glutamate (R01586, EC 2.1.1.21). Catalysed by methylamine---glutamate N-methyltransferase subunit C: G8E00_03225.
  Molybdoenzyme molybdenum cofactor <=> Guanylyl molybdenum cofactor. Molybdoenzyme molybdenum cofactor + GTP <=> Guanylyl molybdenum cofactor + Diphosphate (R11581, EC 2.7.7.77). Catalysed by molybdenum cofactor guanylyltransferase: G8E00_06640.
  Ureidoacrylate <=> Aminoacrylate. Ureidoacrylate + H2O <=> Aminoacrylate + Carbamate (R09980, EC 3.5.1.110). Catalysed by ureidoacrylate peracid hydrolase: rutB.
  Propanoate <=> Propanoyl-CoA. ATP + Propanoate + CoA <=> AMP + Diphosphate + Propanoyl-CoA (R00925, EC 6.2.1.1). Catalysed by acetyl-CoA synthetase: acs, G8E00_07795.
  Propanoate <=> Propanoyl phosphate. ATP + Propanoate <=> ADP + Propanoyl phosphate (R01353, EC 2.7.2.1). Catalysed by acetate kinase: G8E00_02880.
  myo-Inositol 4-phosphate <=> myo-Inositol. myo-Inositol 4-phosphate + H2O <=> myo-Inositol + Orthophosphate (R01186, EC 3.1.3.25). Catalysed by myo-inositol-1(or 4)-monophosphatase: G8E00_01965.
  3,4-Dihydroxymandelaldehyde <=> 3,4-Dihydroxyphenylethyleneglycol. 3,4-Dihydroxyphenylethyleneglycol + NAD+ <=> 3,4-Dihydroxymandelaldehyde + NADH + H+ (R04880, EC 1.1.1.1). Catalysed by alcohol dehydrogenase: G8E00_04765, G8E00_06965; S-(hydroxymethyl)glutathione dehydrogenase / alcohol dehydrogenase: G8E00_08170; alcohol dehydrogenase, propanol-preferring: adhP.
  L-Glutamate 5-semialdehyde <=> L-Glutamate. L-Glutamate 5-semialdehyde + NAD+ + H2O <=> L-Glutamate + NADH + H+ (R00245, EC 1.2.1.88). Catalysed by RHH-type transcriptional regulator, proline utilization regulon repressor / proline dehydrogenase / delta 1-pyrroline-5-carboxylate dehydrogenase: putA.
  3'-Phosphoadenylyl sulfate <=> Adenylyl sulfate. 3'-Phosphoadenylyl sulfate + H2O <=> Adenylyl sulfate + Orthophosphate (R00508, EC 3.1.3.7). Catalysed by 3'(2'), 5'-bisphosphate nucleotidase: G8E00_08585.
  UDP-L-arabinose <=> UDP-L-arabinofuranose (R09009, EC 5.4.99.9). Catalysed by UDP-galactopyranose mutase: glf.
  sn-Glycerol 3-phosphate <=> Glycerone phosphate. sn-Glycerol 3-phosphate + NAD+ <=> Glycerone phosphate + NADH + H+ (R00842, EC 1.1.1.94). Catalysed by glycerol-3-phosphate dehydrogenase (NAD(P)+): G8E00_10185.
  sn-Glycerol 3-phosphate <=> Glycerone phosphate. sn-Glycerol 3-phosphate + NADP+ <=> Glycerone phosphate + NADPH + H+ (R00844, EC 1.1.1.94). Catalysed by glycerol-3-phosphate dehydrogenase (NAD(P)+): G8E00_10185.
  sn-Glycerol 3-phosphate <=> Glycerol. ATP + Glycerol <=> ADP + sn-Glycerol 3-phosphate (R00847, EC 2.7.1.30). Catalysed by glycerol kinase: glpK (G8E00_04265).
  1-Organyl-2-lyso-sn-glycero-3-phosphocholine <=> 1-Radyl-2-acyl-sn-glycero-3-phosphocholine. 1-Radyl-2-acyl-sn-glycero-3-phosphocholine + H2O <=> 1-Organyl-2-lyso-sn-glycero-3-phosphocholine + Carboxylate (R07387, EC 3.1.1.4). Catalysed by phospholipase A1/A2: G8E00_07490.
  1,2-Diacyl-sn-glycerol <=> Phosphatidate. ATP + 1,2-Diacyl-sn-glycerol <=> ADP + Phosphatidate (R02240, EC 2.7.1.107). Catalysed by diacylglycerol kinase (ATP): G8E00_11655.
  1-Aminocyclopropane-1-carboxylate <=> 2-Oxobutanoate. 1-Aminocyclopropane-1-carboxylate + H2O <=> 2-Oxobutanoate + Ammonia (R00997, EC 3.5.99.7). Catalysed by 1-aminocyclopropane-1-carboxylate deaminase: G8E00_12505.
  Ethanolamine <=> Acetaldehyde. Ethanolamine <=> Acetaldehyde + Ammonia (R00749, EC 4.3.1.7). Catalysed by ethanolamine ammonia-lyase large subunit: G8E00_09105; ethanolamine ammonia-lyase small subunit: G8E00_09110.
  CDP-diacylglycerol <=> Phosphatidylglycerophosphate. CDP-diacylglycerol + sn-Glycerol 3-phosphate <=> CMP + Phosphatidylglycerophosphate (R01801, EC 2.7.8.5). Catalysed by CDP-diacylglycerol---glycerol-3-phosphate 3-phosphatidyltransferase: pgsA (G8E00_14545).
  Phosphatidylglycerophosphate <=> Phosphatidylglycerol. Phosphatidylglycerophosphate + H2O <=> Phosphatidylglycerol + Orthophosphate (R02029, EC 3.1.3.27). Catalysed by phosphatidylglycerophosphatase A: G8E00_15715.
  Cardiolipin <=> Phosphatidylglycerol. Phosphatidylglycerol + Phosphatidylethanolamine <=> Cardiolipin + Ethanolamine (R11062, EC 2.7.8.-). Catalysed by cardiolipin synthase C: G8E00_03585, G8E00_08175.
  D-Glucose 6-phosphate <=> D-Fructose 6-phosphate (R00771, EC 5.3.1.9). Catalysed by glucose-6-phosphate isomerase: pgi.
  Glutathione <=> Cys-Gly. Glutathione + H2O <=> Cys-Gly + L-Glutamate (R00494, EC 3.4.19.13). Catalysed by gamma-glutamyltranspeptidase / glutathione hydrolase: ggt (G8E00_09145).
  Cys-Gly <=> Glycine + L-Cysteine. Cys-Gly + H2O <=> L-Cysteine + Glycine (R00899, EC 3.4.11.1, 3.4.11.2). Catalysed by leucyl aminopeptidase: G8E00_14955; aminopeptidase N: pepN (G8E00_09025).
  Glutathione <=> (5-L-Glutamyl)-L-amino acid. Glutathione + L-Amino acid <=> Cys-Gly + (5-L-Glutamyl)-L-amino acid (R01262, EC 2.3.2.2). Catalysed by gamma-glutamyltranspeptidase / glutathione hydrolase: ggt.
  Glutathione <=> R-S-Glutathione. RX + Glutathione <=> Halide + R-S-Glutathione (R03522, EC 2.5.1.18). Catalysed by glutathione S-transferase: G8E00_00690, G8E00_02420, G8E00_09370, G8E00_10225, G8E00_10875.
  R-S-Glutathione <=> R-S-Cysteinylglycine. R-S-Glutathione + H2O <=> R-S-Cysteinylglycine + L-Glutamate (R03916, EC 2.3.2.2). Catalysed by gamma-glutamyltranspeptidase / glutathione hydrolase: ggt.
  R-S-Cysteinylglycine <=> S-Substituted L-cysteine. R-S-Cysteinylglycine + H2O <=> S-Substituted L-cysteine + Glycine (R04951, EC 3.4.11.1, 3.4.11.2). Catalysed by leucyl aminopeptidase: G8E00_14955; aminopeptidase N: pepN.
  Glutathione disulfide <=> Glutathione. Hydrogen peroxide + 2 Glutathione <=> Glutathione disulfide + 2 H2O (R00274, EC 1.11.1.9). Catalysed by glutathione peroxidase: G8E00_06820, G8E00_15290.
  Nitroalkane <=> Nitrite. Ethylnitronate + Oxygen + Reduced FMN <=> Acetaldehyde + Nitrite + FMN + H2O (R00025, EC 1.13.12.16). Catalysed by nitronate monooxygenase: G8E00_06410.
  L-Asparagine <=> L-Aspartate. L-Asparagine + H2O <=> L-Aspartate + Ammonia (R00485, EC 3.5.1.1, 3.5.1.38). Catalysed by L-asparaginase: G8E00_02460; glutamin-(asparagin-)ase: G8E00_06805.
  ITP <=> IMP. ITP + H2O <=> IMP + Diphosphate (R00720, EC 3.6.1.66). Catalysed by XTP/dITP diphosphohydrolase: rdgB; nucleoside triphosphate diphosphatase: mazG.
  ITP <=> IDP. ATP + IDP <=> ADP + ITP (R00722, EC 2.7.4.6). Catalysed by nucleoside-diphosphate kinase: ndk.
  Ethanol <=> Acetaldehyde. Ethanol + NADP+ <=> Acetaldehyde + NADPH + H+ (R00746, EC 1.1.1.2). Catalysed by alcohol dehydrogenase (NADP+): G8E00_09130.
  Ethanol <=> Acetaldehyde. Ethanol + NAD+ <=> Acetaldehyde + NADH + H+ (R00754, EC 1.1.1.1). Catalysed by alcohol dehydrogenase: G8E00_04765, G8E00_06965; S-(hydroxymethyl)glutathione dehydrogenase / alcohol dehydrogenase: G8E00_08170; alcohol dehydrogenase, propanol-preferring: adhP.
  ADP-ribose <=> D-Ribose 5-phosphate. ADP-ribose + H2O <=> AMP + D-Ribose 5-phosphate (R01054, EC 3.6.1.13, 3.6.1.-). Catalysed by ADP-ribose diphosphatase: G8E00_14835.
  Butanal <=> Butanoyl-CoA. Butanal + CoA + NAD+ <=> Butanoyl-CoA + NADH + H+ (R01172, EC 1.2.1.10, 1.2.1.87). Catalysed by acetaldehyde/propanal dehydrogenase: G8E00_02250.
  O-Acetyl-L-homoserine <=> L-Homocysteine. O-Acetyl-L-homoserine + Hydrogen sulfide <=> L-Homocysteine + Acetate (R01287, EC 2.5.1.49). Catalysed by O-acetylhomoserine (thiol)-lyase: G8E00_01460.
  Acyl-[acyl-carrier protein] <=> trans-2,3-Dehydroacyl-[acyl-carrier protein]. Acyl-[acyl-carrier protein] + NADP+ <=> trans-2,3-Dehydroacyl-[acyl-carrier protein] + NADPH + H+ (R01404, EC 1.3.1.10). Catalysed by enoyl-[acyl-carrier protein] reductase I: G8E00_13605.
  Cob(I)alamin <=> Cobamide coenzyme. ATP + Cob(I)alamin <=> Triphosphate + Cobamide coenzyme (R01492, EC 2.5.1.17). Catalysed by cob(I)alamin adenosyltransferase: G8E00_13185.
  Deoxycytidine <=> dCMP. dCMP + H2O <=> Deoxycytidine + Orthophosphate (R01664, EC 3.1.3.5). Catalysed by 5'/3'-nucleotidase: surE; 5'-nucleotidase / UDP-sugar diphosphatase: G8E00_11190.
  Pyridoxal <=> Pyridoxamine. Pyridoxamine + H2O + Oxygen <=> Pyridoxal + Ammonia + Hydrogen peroxide (R01710, EC 1.4.3.5). Catalysed by pyridoxamine 5'-phosphate oxidase: pdxH.
  Pyridoxal <=> Pyridoxine. Pyridoxine + Oxygen <=> Pyridoxal + Hydrogen peroxide (R01711, EC 1.4.3.5). Catalysed by pyridoxamine 5'-phosphate oxidase: pdxH.
  (R)-S-Lactoylglutathione <=> (R)-Lactate. (R)-S-Lactoylglutathione + H2O <=> Glutathione + (R)-Lactate (R01736, EC 3.1.2.6). Catalysed by hydroxyacylglutathione hydrolase: G8E00_01860, gloB (G8E00_10060).
  2-Keto-D-gluconic acid <=> D-Gluconic acid. D-Gluconic acid + NADP+ <=> 2-Keto-D-gluconic acid + NADPH + H+ (R01739, EC 1.1.1.215). Catalysed by glyoxylate/hydroxypyruvate/2-ketogluconate reductase: G8E00_10140.
  O-Acetyl-L-homoserine <=> L-Homoserine. Acetyl-CoA + L-Homoserine <=> CoA + O-Acetyl-L-homoserine (R01776, EC 2.3.1.31). Catalysed by homoserine O-acetyltransferase/O-succinyltransferase: G8E00_02810.
  O-Acetyl-L-homoserine <=> L-Homocysteine. O-Acetyl-L-homoserine + Thiosulfate + Thioredoxin + H+ <=> L-Homocysteine + Sulfite + Thioredoxin disulfide + Acetate (R02026). Catalysed by O-acetylhomoserine (thiol)-lyase: G8E00_01460.
  Mannitol <=> D-Mannitol 1-phosphate. D-Mannitol 1-phosphate + H2O <=> Mannitol + Orthophosphate (R02167, EC 3.1.3.22). Catalysed by mannitol-1-/sugar-/sorbitol-6-phosphatase: G8E00_08860.
  Arachidonate <=> Phosphatidylcholine. Phosphatidylcholine + H2O <=> 1-Acyl-sn-glycero-3-phosphocholine + Arachidonate (R01317, EC 3.1.1.4). Catalysed by phospholipase A1/A2: G8E00_07490.
  Nicotinamide-beta-riboside <=> Nicotinamide D-ribonucleotide. Nicotinamide D-ribonucleotide + H2O <=> Nicotinamide-beta-riboside + Orthophosphate (R02323, EC 3.1.3.5). Catalysed by 5'/3'-nucleotidase: surE; 5'-nucleotidase / UDP-sugar diphosphatase: G8E00_11190.
  Nicotinamide D-ribonucleotide <=> NAD+. NAD+ + H2O <=> AMP + Nicotinamide D-ribonucleotide (R00103, EC 3.6.1.22, 3.6.1.9). Catalysed by NAD+ diphosphatase: nudC; nucleoside triphosphate diphosphatase: mazG.
  Deoxyuridine <=> dUMP. dUMP + H2O <=> Deoxyuridine + Orthophosphate (R02102, EC 3.1.3.5). Catalysed by 5'/3'-nucleotidase: surE; 5'-nucleotidase / UDP-sugar diphosphatase: G8E00_11190.
  (R)-S-Lactoylglutathione <=> Methylglyoxal. (R)-S-Lactoylglutathione <=> Glutathione + Methylglyoxal (R02530, EC 4.4.1.5). Catalysed by lactoylglutathione lyase: gloA (G8E00_10515).
  beta-D-Fructose 6-phosphate <=> alpha-D-Glucose 6-phosphate. alpha-D-Glucose 6-phosphate <=> beta-D-Fructose 6-phosphate (R02740, EC 5.3.1.9). Catalysed by glucose-6-phosphate isomerase: pgi.
  3-Oxoacyl-[acyl-carrier protein] <=> (3R)-3-Hydroxyacyl-[acyl-carrier protein]. (3R)-3-Hydroxyacyl-[acyl-carrier protein] + NADP+ <=> 3-Oxoacyl-[acyl-carrier protein] + NADPH + H+ (R02767, EC 1.1.1.100). Catalysed by 3-oxoacyl-[acyl-carrier protein] reductase: G8E00_06935, fabG, G8E00_15320.
  (3R)-3-Hydroxyacyl-[acyl-carrier protein] <=> trans-2,3-Dehydroacyl-[acyl-carrier protein]. (3R)-3-Hydroxyacyl-[acyl-carrier protein] <=> trans-2,3-Dehydroacyl-[acyl-carrier protein] + H2O (R10208, EC 4.2.1.59). Catalysed by 3-hydroxyacyl-[acyl-carrier-protein] dehydratase: fabZ.
  UDP-N-acetylmuramoyl-L-alanine <=> UDP-N-acetylmuramoyl-L-alanyl-D-glutamate. ATP + UDP-N-acetylmuramoyl-L-alanine + D-Glutamate <=> ADP + Orthophosphate + UDP-N-acetylmuramoyl-L-alanyl-D-glutamate (R02783, EC 6.3.2.9). Catalysed by UDP-N-acetylmuramoylalanine--D-glutamate ligase: G8E00_14865.
  UDP-N-acetylmuramoyl-L-alanyl-gamma-D-glutamyl-L-lysine <=> UDPMurNAc(oyl-L-Ala-D-gamma-Glu-L-Lys-D-Ala-D-Ala). ATP + UDP-N-acetylmuramoyl-L-alanyl-gamma-D-glutamyl-L-lysine + D-Alanyl-D-alanine <=> ADP + Orthophosphate + UDPMurNAc(oyl-L-Ala-D-gamma-Glu-L-Lys-D-Ala-D-Ala) (R04573, EC 6.3.2.10). Catalysed by UDP-N-acetylmuramoyl-tripeptide--D-alanyl-D-alanine ligase: murF.
  UDPMurNAc(oyl-L-Ala-D-gamma-Glu-L-Lys-D-Ala-D-Ala) <=> MurAc(oyl-L-Ala-D-gamma-Glu-L-Lys-D-Ala-D-Ala)-diphospho-undecaprenol. UDPMurNAc(oyl-L-Ala-D-gamma-Glu-L-Lys-D-Ala-D-Ala) + di-trans,poly-cis-Undecaprenyl phosphate <=> UMP + MurAc(oyl-L-Ala-D-gamma-Glu-L-Lys-D-Ala-D-Ala)-diphospho-undecaprenol (R05629, EC 2.7.8.13). Catalysed by phospho-N-acetylmuramoyl-pentapeptide-transferase: G8E00_01550.
  MurAc(oyl-L-Ala-D-gamma-Glu-L-Lys-D-Ala-D-Ala)-diphospho-undecaprenol <=> Undecaprenyl-diphospho-N-acetylmuramoyl-(N-acetylglucosamine)-L-alanyl-gamma-D-glutamyl-L-lysyl-D-alanyl-D-alanine. MurAc(oyl-L-Ala-D-gamma-Glu-L-Lys-D-Ala-D-Ala)-diphospho-undecaprenol + UDP-N-acetyl-alpha-D-glucosamine <=> Undecaprenyl-diphospho-N-acetylmuramoyl-(N-acetylglucosamine)-L-alanyl-gamma-D-glutamyl-L-lysyl-D-alanyl-D-alanine + UDP (R05662, EC 2.4.1.227). Catalysed by UDP-N-acetylglucosamine--N-acetylmuramyl-(pentapeptide) pyrophosphoryl-undecaprenol N-acetylglucosamine transferase: murG.
  XTP <=> Xanthosine 5'-phosphate. XTP + H2O <=> Xanthosine 5'-phosphate + Diphosphate (R02720, EC 3.6.1.66). Catalysed by XTP/dITP diphosphohydrolase: rdgB.
  Pantetheine <=> Pantetheine 4'-phosphate. ATP + Pantetheine <=> ADP + Pantetheine 4'-phosphate (R02971, EC 2.7.1.33). Catalysed by type III pantothenate kinase: G8E00_12860.
  UDP-N-acetylmuramoyl-L-alanine <=> UDP-N-acetylmuramate. ATP + UDP-N-acetylmuramate + L-Alanine <=> ADP + Orthophosphate + UDP-N-acetylmuramoyl-L-alanine (R03193, EC 6.3.2.8). Catalysed by UDP-N-acetylmuramate--alanine ligase: murC (G8E00_00870).
  3-(2,3-Dihydroxyphenyl)propanoate <=> 2-Hydroxy-6-oxonona-2,4-diene-1,9-dioate. 3-(2,3-Dihydroxyphenyl)propanoate + Oxygen <=> 2-Hydroxy-6-oxonona-2,4-diene-1,9-dioate (R04376, EC 1.13.11.16). Catalysed by 2,3-dihydroxyphenylpropionate 1,2-dioxygenase: G8E00_02295.
  2-Carboxy-2,5-dihydro-5-oxofuran-2-acetate <=> 2-Oxo-2,3-dihydrofuran-5-acetate. 2-Carboxy-2,5-dihydro-5-oxofuran-2-acetate <=> 2-Oxo-2,3-dihydrofuran-5-acetate + CO2 (R03470, EC 4.1.1.44). Catalysed by 4-carboxymuconolactone decarboxylase: G8E00_05370.
  3'-AMP <=> Adenosine. 3'-AMP + H2O <=> Adenosine + Orthophosphate (R01562, EC 3.1.3.6). Catalysed by 5'/3'-nucleotidase: surE.
  3'-UMP <=> Uridine. 3'-UMP + H2O <=> Uridine + Orthophosphate (R01877, EC 3.1.3.6). Catalysed by 5'/3'-nucleotidase: surE.
  Carbamate <=> Carbamoyl phosphate. ATP + Carbamate <=> ADP + Carbamoyl phosphate (R01395, EC 6.3.5.5). Catalysed by carbamoyl-phosphate synthase large subunit: carB; carbamoyl-phosphate synthase small subunit: carA.
  L-Selenocysteine <=> L-Alanine + Hydrogen selenide. L-Selenocysteine + Reduced acceptor <=> Hydrogen selenide + L-Alanine + Acceptor (R03599, EC 4.4.1.16). Catalysed by cysteine desulfurase / selenocysteine lyase: G8E00_06590.
  Linoleate <=> Phosphatidylcholine. Phosphatidylcholine + H2O <=> 1-Acyl-sn-glycero-3-phosphocholine + Linoleate (R07064, EC 3.1.1.4). Catalysed by phospholipase A1/A2: G8E00_07490.
  Glutaminyl-tRNA <=> L-Glutamine. ATP + L-Glutamine + tRNA(Gln) <=> AMP + Diphosphate + Glutaminyl-tRNA (R03652, EC 6.1.1.18). Catalysed by glutaminyl-tRNA synthetase: G8E00_08835.
  5,6-Dihydroxyindole <=> Indole-5,6-quinone. 2 5,6-Dihydroxyindole + Oxygen <=> 2 Indole-5,6-quinone + 2 H2O (R04884, EC 1.14.18.1). Catalysed by tyrosinase: G8E00_12935.
  Phylloquinone <=> Phylloquinol. Phylloquinone + NADH + H+ <=> Phylloquinol + NAD+ (R03816, EC 1.6.5.2). Catalysed by NAD(P)H dehydrogenase (quinone): G8E00_04925, wrbA; NAD(P)H dehydrogenase (quinone): G8E00_01215, G8E00_06345.
  Glutaminyl-tRNA <=> L-Glutamyl-tRNA(Gln). Glutaminyl-tRNA + L-Glutamate + Orthophosphate + ADP <=> L-Glutamyl-tRNA(Gln) + L-Glutamine + ATP + H2O (R03905, EC 6.3.5.7). Catalysed by aspartyl-tRNA(Asn)/glutamyl-tRNA(Gln) amidotransferase subunit A: gatA (G8E00_12090); aspartyl-tRNA(Asn)/glutamyl-tRNA(Gln) amidotransferase subunit B: gatB (G8E00_12095); aspartyl-tRNA(Asn)/glutamyl-tRNA(Gln) amidotransferase subunit C: gatC (G8E00_12085).
  3'-CMP <=> Cytidine. 3'-CMP + H2O <=> Cytidine + Orthophosphate (R02370, EC 3.1.3.6). Catalysed by 5'/3'-nucleotidase: surE.
  3-Hydroxyisovaleryl-CoA <=> 3-Methylcrotonyl-CoA. 3-Hydroxyisovaleryl-CoA <=> 3-Methylcrotonyl-CoA + H2O (R04137, EC 4.2.1.17). Catalysed by enoyl-CoA hydratase: G8E00_07690, G8E00_07805; 3-hydroxyacyl-CoA dehydrogenase / enoyl-CoA hydratase / 3-hydroxybutyryl-CoA epimerase: G8E00_03630; 3-hydroxyacyl-CoA dehydrogenase / enoyl-CoA hydratase / 3-hydroxybutyryl-CoA epimerase / enoyl-CoA isomerase: fadB.
  (2S,3S)-3-Hydroxy-2-methylbutanoyl-CoA <=> 2-Methylacetoacetyl-CoA. (2S,3S)-3-Hydroxy-2-methylbutanoyl-CoA + NAD+ <=> 2-Methylacetoacetyl-CoA + NADH + H+ (R04203, EC 1.1.1.35). Catalysed by 3-hydroxyacyl-CoA dehydrogenase / enoyl-CoA hydratase / 3-hydroxybutyryl-CoA epimerase: G8E00_03630; 3-hydroxyacyl-CoA dehydrogenase / enoyl-CoA hydratase / 3-hydroxybutyryl-CoA epimerase / enoyl-CoA isomerase: fadB.
  (2S,3S)-3-Hydroxy-2-methylbutanoyl-CoA <=> 2-Methylbut-2-enoyl-CoA. (2S,3S)-3-Hydroxy-2-methylbutanoyl-CoA <=> 2-Methylbut-2-enoyl-CoA + H2O (R04204, EC 4.2.1.17). Catalysed by enoyl-CoA hydratase: G8E00_07690, G8E00_07805; 3-hydroxyacyl-CoA dehydrogenase / enoyl-CoA hydratase / 3-hydroxybutyryl-CoA epimerase: G8E00_03630; 3-hydroxyacyl-CoA dehydrogenase / enoyl-CoA hydratase / 3-hydroxybutyryl-CoA epimerase / enoyl-CoA isomerase: fadB.
  2-Methylbut-2-enoyl-CoA <=> (S)-2-Methylbutanoyl-CoA. (S)-2-Methylbutanoyl-CoA + Acceptor <=> 2-Methylbut-2-enoyl-CoA + Reduced acceptor (R03172, EC 1.3.8.1, 1.3.8.7). Catalysed by butyryl-CoA dehydrogenase: G8E00_07800; acyl-CoA dehydrogenase: G8E00_03450, G8E00_08235, G8E00_08440.
  O-1-Alk-1-enyl-2-acyl-sn-glycero-3-phosphoethanolamine <=> 1-Alkenyl-2-acylglycerol. O-1-Alk-1-enyl-2-acyl-sn-glycero-3-phosphoethanolamine + H2O <=> 1-Alkenyl-2-acylglycerol + Ethanolamine phosphate (R07381, EC 3.1.4.3). Catalysed by phospholipase C: G8E00_00450.
  3-(3-Hydroxyphenyl)propanoic acid <=> 3-(2,3-Dihydroxyphenyl)propanoate. 3-(3-Hydroxyphenyl)propanoic acid + Oxygen + NADH + H+ <=> 3-(2,3-Dihydroxyphenyl)propanoate + H2O + NAD+ (R06786, EC 1.14.13.127). Catalysed by 3-(3-hydroxy-phenyl)propionate hydroxylase: G8E00_05325.
  Phenylpropanoate <=> cis-3-(Carboxy-ethyl)-3,5-cyclo-hexadiene-1,2-diol. Phenylpropanoate + Oxygen + NADH + H+ <=> cis-3-(Carboxy-ethyl)-3,5-cyclo-hexadiene-1,2-diol + NAD+ (R06782, EC 1.14.12.19). Catalysed by 3-phenylpropionate/trans-cinnamate dioxygenase ferredoxin reductase component: G8E00_02300; 3-phenylpropionate/trans-cinnamate dioxygenase subunit alpha: G8E00_02275; 3-phenylpropionate/trans-cinnamate dioxygenase subunit beta: G8E00_02280; 3-phenylpropionate/trans-cinnamate dioxygenase ferredoxin component: G8E00_02285.
  cis-3-(Carboxy-ethyl)-3,5-cyclo-hexadiene-1,2-diol <=> 3-(2,3-Dihydroxyphenyl)propanoate. cis-3-(Carboxy-ethyl)-3,5-cyclo-hexadiene-1,2-diol + NAD+ <=> 3-(2,3-Dihydroxyphenyl)propanoate + NADH + H+ (R06784, EC 1.3.1.87). Catalysed by 2,3-dihydroxy-2,3-dihydrophenylpropionate dehydrogenase: hcaB.
  L-Selenocystathionine <=> Selenohomocysteine. L-Selenocystathionine + H2O <=> Selenohomocysteine + Ammonia + Pyruvate (R04941, EC 4.4.1.13). Catalysed by cysteine-S-conjugate beta-lyase: G8E00_02090.
  Selenohomocysteine <=> L-Selenomethionine. Selenohomocysteine + 5-Methyltetrahydropteroyltri-L-glutamate <=> L-Selenomethionine + Tetrahydropteroyltri-L-glutamate (R09365, EC 2.1.1.13, 2.1.1.14). Catalysed by 5-methyltetrahydrofolate--homocysteine methyltransferase: metH; 5-methyltetrahydropteroyltriglutamate--homocysteine methyltransferase: G8E00_11010.
  L-Selenomethionine <=> Selenomethionyl-tRNA(Met). ATP + L-Selenomethionine + tRNA(Met) <=> AMP + Diphosphate + Selenomethionyl-tRNA(Met) (R04773, EC 6.1.1.10). Catalysed by methionyl-tRNA synthetase: metG (G8E00_12450).
  Guanosine 3'-phosphate <=> Guanosine. Guanosine 3'-phosphate + H2O <=> Guanosine + Orthophosphate (R02148, EC 3.1.3.6). Catalysed by 5'/3'-nucleotidase: surE.
  trans-3-Chloroallyl aldehyde <=> trans-3-Chloro-2-propene-1-ol. trans-3-Chloro-2-propene-1-ol + NAD+ <=> trans-3-Chloroallyl aldehyde + NADH + H+ (R05233, EC 1.1.1.1). Catalysed by alcohol dehydrogenase: G8E00_04765, G8E00_06965; S-(hydroxymethyl)glutathione dehydrogenase / alcohol dehydrogenase: G8E00_08170; alcohol dehydrogenase, propanol-preferring: adhP.
  cis-3-Chloroallyl aldehyde <=> cis-3-Chloro-2-propene-1-ol. cis-3-Chloro-2-propene-1-ol + NAD+ <=> cis-3-Chloroallyl aldehyde + NADH + H+ (R05234, EC 1.1.1.1). Catalysed by alcohol dehydrogenase: G8E00_04765, G8E00_06965; S-(hydroxymethyl)glutathione dehydrogenase / alcohol dehydrogenase: G8E00_08170; alcohol dehydrogenase, propanol-preferring: adhP.
  Adipyl-CoA <=> 5-Carboxy-2-pentenoyl-CoA. Adipyl-CoA + FAD <=> 5-Carboxy-2-pentenoyl-CoA + FADH2 (R06943, EC 1.3.99.-). Catalysed by acyl-CoA dehydrogenase: G8E00_07705.
  2-Chloromaleylacetate <=> 2-Maleylacetate. 2-Chloromaleylacetate + NADH <=> 2-Maleylacetate + NAD+ + Cl- (R05355, EC 1.3.1.32). Catalysed by maleylacetate reductase: G8E00_11085.
  4-Chlorophenol <=> 4-Chlorocatechol. 4-Chlorophenol + Oxygen + NADPH + H+ <=> 4-Chlorocatechol + NADP+ + H2O (R05441, EC 1.14.13.20). Catalysed by 2,4-dichlorophenol 6-monooxygenase: G8E00_06060.
  1-(1-Alkenyl)-sn-glycero-3-phosphoethanolamine <=> O-1-Alk-1-enyl-2-acyl-sn-glycero-3-phosphoethanolamine. O-1-Alk-1-enyl-2-acyl-sn-glycero-3-phosphoethanolamine + H2O <=> 1-(1-Alkenyl)-sn-glycero-3-phosphoethanolamine + Carboxylate (R07379, EC 3.1.1.4). Catalysed by phospholipase A1/A2: G8E00_07490.
  1D-chiro-Inositol <=> 1-Keto-D-chiro-inositol. 1D-chiro-Inositol + NAD+ <=> 1-Keto-D-chiro-inositol + NADH + H+ (R09951, EC 1.1.1.369). Catalysed by myo-inositol 2-dehydrogenase / D-chiro-inositol 1-dehydrogenase: iolG.
  (S)-2-Aminobutanoate <=> 2-Oxobutanoate. (S)-2-Aminobutanoate + 2-Oxoglutarate <=> 2-Oxobutanoate + L-Glutamate (R10991, EC 2.6.1.42). Catalysed by branched-chain amino acid aminotransferase: G8E00_13390.
  (S)-2-Aminobutanoate <=> gamma-L-Glutamyl-L-2-aminobutyrate. ATP + L-Glutamate + (S)-2-Aminobutanoate <=> ADP + Orthophosphate + gamma-L-Glutamyl-L-2-aminobutyrate (R10993, EC 6.3.2.2). Catalysed by glutamate---cysteine ligase: G8E00_15510.
  gamma-L-Glutamyl-L-2-aminobutyrate <=> Ophthalmate. ATP + gamma-L-Glutamyl-L-2-aminobutyrate + Glycine <=> ADP + Orthophosphate + Ophthalmate (R10994, EC 6.3.2.3). Catalysed by glutathione synthase: gshB.
  H. pylori KDO2-lipid IVA <=> Stearoyl-KDO2-lipid IVA. Octadecanoyl-[acyl-carrier protein] + H. pylori KDO2-lipid IVA <=> Stearoyl-KDO2-lipid IVA + Acyl-carrier protein (R12193, EC 2.3.1.-). Catalysed by Kdo2-lipid IVA lauroyltransferase/acyltransferase: G8E00_02500, G8E00_05460.
  Acyl-[acyl-carrier protein] + Malonyl-[acyl-carrier protein] <=> 3-Oxoacyl-[acyl-carrier protein] + CO2 + Acyl-carrier protein (R02768, EC 2.3.1.41). Catalysed by 3-oxoacyl-[acyl-carrier-protein] synthase I: G8E00_04045.

Other genes on the map:
  cydX (G8E00_07420): cytochrome bd-I oxidase subunit CydX [K00424; EC 7.1.1.7]
  G8E00_13195: acyl-CoA desaturase [K00507; EC 1.14.19.1]
  atpB (G8E00_15380): F0F1 ATP synthase subunit A [K02108]
  G8E00_15370: F0F1 ATP synthase subunit B [K02109]
  atpE (G8E00_15375): F0F1 ATP synthase subunit C [K02110]
  atpA (G8E00_15360): F0F1 ATP synthase subunit alpha [K02111; EC 7.1.2.2, 7.2.2.1]
  atpD (G8E00_15350): F0F1 ATP synthase subunit beta [K02112; EC 7.1.2.2, 7.2.2.1]
  G8E00_15365: F0F1 ATP synthase subunit delta [K02113]
  G8E00_15345: F0F1 ATP synthase subunit epsilon [K02114]
  atpG (G8E00_15355): F0F1 ATP synthase subunit gamma [K02115]
  cyoC (G8E00_09880): cytochrome o ubiquinol oxidase subunit III [K02299]
  cyoD (G8E00_09885): cytochrome o ubiquinol oxidase subunit IV [K02300]
  G8E00_13275: O-antigen ligase family protein [K02847; EC 2.4.99.26]
  ftsI (G8E00_01535): penicillin-binding protein PBP3 [K03587; EC 3.4.16.4]
  mtgA (G8E00_04515): monofunctional biosynthetic peptidoglycan transglycosylase [K03814; EC 2.4.99.28]
  G8E00_05785: NAD(P)/FAD-dependent oxidoreductase [K03885; EC 1.6.5.9]
  mrcB (G8E00_05640): penicillin-binding protein 1B [K05365; EC 2.4.99.28, 3.4.16.4]
  ponA (G8E00_01560): penicillin-binding protein PBP1a [K05366; EC 2.4.99.28, 3.4.16.4]
  mrdA (G8E00_05090): penicillin-binding protein 2 [K05515; EC 3.4.16.4]
  G8E00_05795: D-alanyl-D-alanine carboxypeptidase PBP6B [K07258; EC 3.4.16.4]
  dacC (G8E00_10570): D-alanyl-D-alanine carboxypeptidase PBP5/6 [K07258; EC 3.4.16.4]
  G8E00_00425: acyl-CoA desaturase [K22769; EC 1.14.19.-]
  G8E00_05965: acyl-CoA desaturase [K22769; EC 1.14.19.-]
  G8E00_00420: iron-sulfur cluster-binding domain-containing protein [K22770]
  G8E00_05960: ferredoxin reductase [K22770]

Modules complete in this genome:
  Valine/isoleucine biosynthesis, pyruvate => valine / 2-oxobutanoate => isoleucine (M00019)
  Serine biosynthesis, glycerate-3P => serine (M00020)
  Cysteine biosynthesis, serine => cysteine (M00021)
  Shikimate pathway, phosphoenolpyruvate + erythrose-4P => chorismate (M00022)
  Tryptophan biosynthesis, chorismate => tryptophan (M00023)
  Phenylalanine biosynthesis, chorismate => phenylpyruvate => phenylalanine (M00024)
  Histidine biosynthesis, PRPP => histidine (M00026)
  Ornithine biosynthesis, glutamate => ornithine (M00028)
  De novo purine biosynthesis, PRPP + glutamine => IMP (M00048)
  Adenine ribonucleotide biosynthesis, IMP => ADP,ATP (M00049)
  Guanine ribonucleotide biosynthesis, IMP => GDP,GTP (M00050)
  Pyrimidine ribonucleotide biosynthesis, UMP => UDP/UTP,CDP/CTP (M00052)
  Deoxyribonucleotide biosynthesis, ADP/GDP/CDP/UDP => dATP/dGTP/dCTP/dUTP (M00053)
  Tyrosine biosynthesis, chorismate => arogenate => tyrosine (M00040)
  beta-Oxidation, acyl-CoA synthesis (M00086)
  CMP-KDO biosynthesis, ribulose-5P => CMP-KDO (M00063)
  Cytochrome bd ubiquinol oxidase (M00153)
  NADH:quinone oxidoreductase, prokaryotes (M00144)
  Succinate dehydrogenase, prokaryotes (M00149)
  Citrate cycle, first carbon oxidation, oxaloacetate => 2-oxoglutarate (M00010)
  Citrate cycle, second carbon oxidation, 2-oxoglutarate => oxaloacetate (M00011)
  Glyoxylate cycle (M00012)
  Gluconeogenesis, oxaloacetate => fructose-6P (M00003)
  PRPP biosynthesis, ribose-5P => PRPP (M00005)
  Glutathione biosynthesis, glutamate => glutathione (M00118)
  Pentose phosphate pathway, non-oxidative phase, fructose-6P => ribose-5P (M00007)
  Citrate cycle (TCA cycle, Krebs cycle) (M00009)
  Proline biosynthesis, glutamate => proline (M00015)
  Lysine biosynthesis, succinyl-DAP pathway, aspartate => lysine (M00016)
  Threonine biosynthesis, aspartate => homoserine => threonine (M00018)
  Coenzyme A biosynthesis, pantothenate => CoA (M00120)
  Heme biosynthesis, plants and bacteria, glutamate => heme (M00121)
  Biotin biosynthesis, pimeloyl-ACP/CoA => biotin (M00123)
  Betaine biosynthesis, choline => betaine (M00555)
  Cytochrome o ubiquinol oxidase (M00417)
  Isoleucine biosynthesis, threonine => 2-oxobutanoate => isoleucine (M00570)
  Pimeloyl-ACP biosynthesis, BioC-BioH pathway, malonyl-ACP => pimeloyl-ACP (M00572)
  F-type ATPase, prokaryotes and chloroplasts (M00157)
  Phosphate acetyltransferase-acetate kinase pathway, acetyl-CoA => acetate (M00579)
  Leucine biosynthesis, 2-oxoisovalerate => 2-oxoisocaproate (M00432)
  Fatty acid biosynthesis, elongation (M00083)
  CAM (Crassulacean acid metabolism), dark (M00168)
  Pyruvate oxidation, pyruvate => acetyl-CoA (M00307)
  beta-Oxidation (M00087)
  Phosphatidylethanolamine (PE) biosynthesis, PA => PS => PE (M00093)
  Arginine biosynthesis, ornithine => arginine (M00844)
  Siroheme biosynthesis, glutamyl-tRNA => siroheme (M00846)
  dTDP-L-Rha biosynthesis, Glc-1P => dTDP-L-Rha (M00793)
  Lipoic acid biosynthesis, plants and bacteria, octanoyl-ACP => dihydrolipoyl-E2/H (M00881)
  Pyrimidine deoxyribonucleotide biosynthesis, UDP => dTTP (M00938)
  Proline degradation, proline => glutamate (M00970)
  UDP-GlcNAc biosynthesis, prokaryotes, Fru-6P => UDP-GlcNAc (M00909)
  Thiamine salvage pathway, HMP/HET => TMP (M00899)
  UDP-MurNAc biosynthesis, Fru-6P => UDP-MurNAc (M00995)
  PreQ1 biosynthesis, GTP => 7-Aminomethyl-7-deazaguanine (M00988)
  UDP-GlcA/GalA biosynthesis, UDP-Glc => UDP-GlcA => UDP-GalA (M00999)
  UDP-MurNAc biosynthesis, anhMurNAc => UDP-MurNAc (M00996)
  UDP-Galf biosynthesis, UDP-Glc => UDP-Galf (M01004)
  Methylcitrate cycle (M00982)

Related pathways:
  Glycolysis / Gluconeogenesis; Citrate cycle (TCA cycle); Pentose phosphate pathway; Pentose and glucuronate interconversions; Fructose and mannose metabolism; Galactose metabolism; Ascorbate and aldarate metabolism; Fatty acid biosynthesis; Fatty acid degradation; Ubiquinone and other terpenoid-quinone biosynthesis; Oxidative phosphorylation; Arginine biosynthesis; Purine metabolism; Pyrimidine metabolism; Alanine, aspartate and glutamate metabolism; Glycine, serine and threonine metabolism; Monobactam biosynthesis; Cysteine and methionine metabolism; Valine, leucine and isoleucine degradation; Valine, leucine and isoleucine biosynthesis; Lysine biosynthesis; Lysine degradation; Arginine and proline metabolism; Carbapenem biosynthesis; Histidine metabolism; Tyrosine metabolism; Phenylalanine metabolism; Chlorocyclohexane and chlorobenzene degradation; Benzoate degradation; Tryptophan metabolism; Phenylalanine, tyrosine and tryptophan biosynthesis; Novobiocin biosynthesis; beta-Alanine metabolism; Taurine and hypotaurine metabolism; Selenocompound metabolism; Cyanoamino acid metabolism; D-Amino acid metabolism; Glutathione metabolism; Starch and sucrose metabolism; Amino sugar and nucleotide sugar metabolism; Streptomycin biosynthesis; Polyketide sugar unit biosynthesis; Acarbose and validamycin biosynthesis; Lipopolysaccharide biosynthesis; O-Antigen nucleotide sugar biosynthesis; Exopolysaccharide biosynthesis; Peptidoglycan biosynthesis; Teichoic acid biosynthesis; Glycerolipid metabolism; Inositol phosphate metabolism; Glycerophospholipid metabolism; Ether lipid metabolism; alpha-Linolenic acid metabolism; Pyruvate metabolism; Dioxin degradation; Xylene degradation; Toluene degradation; Chloroalkane and chloroalkene degradation; Naphthalene degradation; Aminobenzoate degradation; Glyoxylate and dicarboxylate metabolism; Nitrotoluene degradation; Propanoate metabolism; Styrene degradation; Butanoate metabolism; C5-Branched dibasic acid metabolism; One carbon pool by folate; Methane metabolism; Thiamine metabolism; Riboflavin metabolism; Vitamin B6 metabolism; Nicotinate and nicotinamide metabolism; Pantothenate and CoA biosynthesis; Biotin metabolism; Lipoic acid metabolism; Folate biosynthesis; Atrazine degradation; Porphyrin metabolism; Terpenoid backbone biosynthesis; Pinene, camphor and geraniol degradation; Nitrogen metabolism; Sulfur metabolism; Caprolactam degradation; Biosynthesis of various plant secondary metabolites; Biosynthesis of unsaturated fatty acids; Biosynthesis of siderophore group nonribosomal peptides; Biosynthesis of vancomycin group antibiotics
